EMBL GEMs Vibrio fischeri ES114: Lipopolysaccharide Biosynthesis / Recycling
Organism: Vibrio fischeri ES114
41 reactions and 35 genes.
The model file names no subsystems; reactions are grouped by the subsystem or pathway that their identifiers have in BiGG, VMH, KEGG or MetaCyc, so a group may be only a fragment of its pathway.

reaction | equation | compartment | EC | gene rule | PMID
KDO(2)-lipid IV A transport via ABC system (periplasm to extracellular) | ATP [cytosol] + H2O [cytosol] + KDO(2)-lipid IV(A) [periplasm] -> ADP [cytosol] + H+ [cytosol] + Phosphate [cytosol] + KDO(2)-lipid IV(A) [extracellular space] | several | - | YP_203771.1 and YP_203772.1 and YP_203773.1 and YP_203797.1 and YP_203798.1 | -
3-deoxy -D-manno-octulosonic -acid 8-phosphate synthase | D-Arabinose 5-phosphate + H2O + Phosphoenolpyruvate -> 3-Deoxy-D-manno-octulosonate 8-phosphate + Phosphate | cytosol | 2.5.1.55 | YP_203559.1 or YP_204155.1 | -
3-deoxy-manno-octulosonate-8-phosphatase | H2O + 3-Deoxy-D-manno-octulosonate 8-phosphate -> 3-Deoxy-D-manno-2-octulosonate + Phosphate | cytosol | 3.1.3.45 | YP_203774.1 | -
3-deoxy-manno-octulosonate cytidylyltransferase | CTP + 3-Deoxy-D-manno-2-octulosonate -> CMP-3-deoxy-D-manno-octulosonate + Diphosphate | cytosol | 2.7.7.38 | YP_203561.1 or YP_206385.1 | -
3-deoxy-D-manno-octulosonic acid transferase | CMP-3-deoxy-D-manno-octulosonate + 2,3,2'3'-Tetrakis(beta-hydroxymyristoyl)-D-glucosaminyl-1,6-beta-D-glucosamine 1,4'-bisphosphate -> CMP + H+ + KDO-lipid IV(A) | cytosol | 2.4.99.12 | YP_203521.1 | -
3-deoxy-D-manno-octulosonic acid transferase | CMP-3-deoxy-D-manno-octulosonate + KDO-lipid IV(A) -> CMP + H+ + KDO(2)-lipid IV(A) | cytosol | 2.4.99.13 | YP_203521.1 | -
Endotoxin Synthesis (lauroyl transferase) | Dodecanoyl-ACP (n-C12:0ACP) + KDO(2)-lipid IV(A) -> Acyl carrier protein + KDO(2)-lipid IV(A) with laurate | cytosol | 2.3.1.241 | YP_203505.1 | -
UDP-N-acetylglucosamine acyltransferase | (R)-3-Hydroxytetradecanoyl-[acyl-carrier protein] + UDP-N-acetyl-D-glucosamine <-> Acyl carrier protein + UDP-3-O-(3-hydroxytetradecanoyl)-N-acetylglucosamine | cytosol | 2.3.1.129 | YP_205333.1 or (YP_205122.1 and YP_205333.1) | -
UDP-3-O-acetylglucosamine deacetylase | H2O + UDP-3-O-(3-hydroxytetradecanoyl)-N-acetylglucosamine -> Acetate + UDP-3-O-(3-hydroxytetradecanoyl)-D-glucosamine | cytosol | 3.5.1.108 | YP_205578.1 | -
UDP-3-O-(3-hydroxymyristoyl)glucosamine acyltransferase | (R)-3-Hydroxytetradecanoyl-[acyl-carrier protein] + UDP-3-O-(3-hydroxytetradecanoyl)-D-glucosamine -> Acyl carrier protein + H+ + UDP-2,3-bis(3-hydroxytetradecanoyl)glucosamine | cytosol | 2.3.1.191 | YP_205335.1 | -
Lipid A disaccaride synthase | 2,3-Bis(3-hydroxytetradecanoyl)-beta-D-glucosaminyl 1-phosphate + UDP-2,3-bis(3-hydroxytetradecanoyl)glucosamine -> H+ + Lipid A Disaccharide + UDP | cytosol | 2.4.1.182 | YP_205332.1 | -
Tetraacyldisaccharide 4'kinase | ATP + Lipid A Disaccharide -> ADP + H+ + 2,3,2'3'-Tetrakis(beta-hydroxymyristoyl)-D-glucosaminyl-1,6-beta-D-glucosamine 1,4'-bisphosphate | cytosol | 2.7.1.130 | YP_206383.1 | -
UDP-sugar hydrolase | H2O + UDP-2,3-bis(3-hydroxytetradecanoyl)glucosamine -> 2 H+ + 2,3-Bis(3-hydroxytetradecanoyl)-beta-D-glucosaminyl 1-phosphate + UMP | cytosol | 3.6.1.54 | YP_204161.1 or YP_204985.1 | -
Endotoxin Synthesis (myristoyl transferase) | KDO(2)-lipid IV(A) with laurate + Myristoyl-ACP (n-C14:0ACP) -> Acyl carrier protein + KDO(2)-lipid (A) | cytosol | 2.3.1.243 | YP_205182.1 | -
Heptosyltransferase I (LPS core synthesis) | ADP-L-glycero-D-manno-heptose + KDO(2)-lipid (A) -> ADP + H+ + Heptosyl-kdo2-lipidA | cytosol | 2.4 | - | -
Heptosyltransferase II (LPS core synthesis) | ADP-L-glycero-D-manno-heptose + Heptosyl-kdo2-lipidA -> ADP + H+ + Heptosyl-heptosyl-kdo2-lipidA | cytosol | 2 | YP_203518.1 or YP_203522.1 | -
LPS heptose kinase I (LPS core synthesis) | ATP + Heptosyl-heptosyl-kdo2-lipidA -> ADP + H+ + Phospho-heptosyl-heptosyl-kdo2-lipidA | cytosol | - | - | -
Heptosyltransferase III (LPS core synthesis) | ADP-L-glycero-D-manno-heptose + Phospho-heptosyl-heptosyl-kdo2-lipidA -> ADP + H+ + Heptosyl-phospho-heptosyl-heptosyl-kdo2-lipidA | cytosol | - | YP_203518.1 | -
LPS heptose kinase II (LPS core synthesis) | ATP + Heptosyl-phospho-heptosyl-heptosyl-kdo2-lipidA -> ADP + H+ + Phospho-heptosyl-phospho-heptosyl-heptosyl-kdo2-lipidA | cytosol | - | - | -
3-deoxy-D-manno-octulosonic acid transferase III (LPS core biosynthesis) | CMP-3-deoxy-D-manno-octulosonate + Phospho-heptosyl-phospho-heptosyl-heptosyl-kdo2-lipidA -> CMP + H+ + Kdo-phospho-heptosyl-phospho-heptosyl-heptosyl-kdo2-lipidA | cytosol | - | - | -
Rhamnosyltransferase I (LPS core biosynthesis) | DTDP-L-rhamnose + Kdo-phospho-heptosyl-phospho-heptosyl-heptosyl-kdo2-lipidA -> DTDP + H+ + Inner core oligosaccharide lipid A (E coli) | cytosol | - | YP_203556.1 | -
Glucosyltransferase I (LPS core synthesis) | Inner core oligosaccharide lipid A (E coli) + UDPglucose -> Glucosyl-inner core oligosaccharide lipid A + H+ + UDP | cytosol | - | YP_203516.1 | -
Galactosyltransferase I (LPS core synthesis) | Glucosyl-inner core oligosaccharide lipid A + UDPglucose -> Galactosyl-glucosyl-inner core oligosaccharide lipid A + H+ + UDP | cytosol | - | - | -
Glucosyltransferase II (LPS core synthesis) | Galactosyl-glucosyl-inner core oligosaccharide lipid A + UDPglucose -> Glucosyl-galactosyl-glucosyl-inner core oligosaccharide lipid A + H+ + UDP | cytosol | - | - | -
Glucosyltransferase III (LPS core synthesis) | Glucosyl-galactosyl-glucosyl-inner core oligosaccharide lipid A + UDPglucose -> Glucosyl-glucosyl-galactosyl-glucosyl-inner core oligosaccharide lipid A + H+ + UDP | cytosol | - | - | -
Heptosyltransferase IV (LPS core synthesis) | ADP-L-glycero-D-manno-heptose + Glucosyl-glucosyl-galactosyl-glucosyl-inner core oligosaccharide lipid A -> ADP + Core oligosaccharide lipid A + H+ | cytosol | 2.4.1.56 | - | -
Core oligosaccharide lipid A transport via ABC system (periplasm) | ATP [cytosol] + Core oligosaccharide lipid A [cytosol] + H2O [cytosol] -> ADP [cytosol] + H+ [cytosol] + Phosphate [cytosol] + Core oligosaccharide lipid A [periplasm] | several | - | YP_206382.1 | -
Core oligosaccharide lipid A transport via ABC system (periplasm to extracellular) | ATP [cytosol] + H2O [cytosol] + Core oligosaccharide lipid A [periplasm] -> ADP [cytosol] + H+ [cytosol] + Phosphate [cytosol] + Core oligosaccharide lipid A [extracellular space] | several | - | YP_203771.1 and YP_203772.1 and YP_203773.1 and YP_203797.1 and YP_203798.1 | -
Lipid A transport via ABC system (periplasm) | ATP [cytosol] + H2O [cytosol] + KDO(2)-lipid (A) [cytosol] -> ADP [cytosol] + H+ [cytosol] + Phosphate [cytosol] + KDO(2)-lipid (A) [periplasm] | several | - | YP_204660.1 or YP_206382.1 | -
Lipid A transport via ABC system (periplasm to extracellular) | ATP [cytosol] + H2O [cytosol] + KDO(2)-lipid (A) [periplasm] -> ADP [cytosol] + H+ [cytosol] + Phosphate [cytosol] + KDO(2)-lipid (A) [extracellular space] | several | - | YP_203771.1 and YP_203772.1 and YP_203773.1 and YP_203797.1 and YP_203798.1 | -
Phosphoethanolamine transferase (c-C16:1) | KDO(2)-lipid (A) + Phosphatidylethanolamine (dihexadec-9enoyl, n-C16:1) -> 1,2-Diacyl-sn-glycerol (dihexadec-9-enoyl, n-C16:1) + Phosphoethanolamine KDO(2)-lipid (A) | periplasm | - | YP_206168.1 | -
Phosphoethanolamine lipid A transport via ABC system (periplasm to extracellular) | ATP [cytosol] + H2O [cytosol] + Phosphoethanolamine KDO(2)-lipid (A) [periplasm] -> ADP [cytosol] + H+ [cytosol] + Phosphate [cytosol] + Phosphoethanolamine KDO(2)-lipid (A) [extracellular space] | several | - | YP_203771.1 and YP_203772.1 and YP_203773.1 and YP_203797.1 and YP_203798.1 | -
Endotoxin Synthesis (palmitoleoyl ACP) | Cis-hexadec-9-enoyl-[acyl-carrier protein] (n-C16:1) + KDO(2)-lipid IV(A) -> Acyl carrier protein + KDO(2)-lipid IV(A) with palmitoleoyl | cytosol | - | YP_206645.1 | -
Endotoxin Synthesis (myristoyl transferase) | KDO(2)-lipid IV(A) with palmitoleoyl + Myristoyl-ACP (n-C14:0ACP) -> Acyl carrier protein + Cold adapted KDO(2)-lipid (A) | cytosol | - | YP_205182.1 | -
Lipid (cold) A transport via ABC system (periplasm) | ATP [cytosol] + H2O [cytosol] + Cold adapted KDO(2)-lipid (A) [cytosol] -> ADP [cytosol] + H+ [cytosol] + Phosphate [cytosol] + Cold adapted KDO(2)-lipid (A) [periplasm] | several | - | YP_206382.1 | -
Cold lipid A transport via ABC system (periplasm to extracellular) | ATP [cytosol] + H2O [cytosol] + Cold adapted KDO(2)-lipid (A) [periplasm] -> ADP [cytosol] + H+ [cytosol] + Phosphate [cytosol] + Cold adapted KDO(2)-lipid (A) [extracellular space] | several | - | YP_203771.1 and YP_203772.1 and YP_203773.1 and YP_203797.1 and YP_203798.1 | -
Sedoheptulose 7-phosphate isomerase | Sedoheptulose 7-phosphate -> D-Glycero-D-manno-heptose 7-phosphate | cytosol | 5.3.1.28 | YP_204047.1 or YP_205314.1 or YP_205596.1 | -
D-glycero-D-manno-heptose 7-phosphate kinase | ATP + D-Glycero-D-manno-heptose 7-phosphate -> ADP + D-Glycero-D-manno-heptose 1,7-bisphosphate + H+ | cytosol | - | YP_205617.1 | -
D-glycero-D-manno-heptose 1,7-bisphosphate phosphatase | D-Glycero-D-manno-heptose 1,7-bisphosphate + H2O -> D-Glycero-D-manno-heptose 1-phosphate + Phosphate | cytosol | - | YP_204070.1 | -
D-glycero-D-manno-hepose 1-phosphate adenyltransferase | ATP + D-Glycero-D-manno-heptose 1-phosphate + H+ -> ADP-D-glycero-D-manno-heptose + Diphosphate | cytosol | 2.7.7.70 | YP_205617.1 | -
ADP-D-glycero-D-manno-heptose epimerase | ADP-D-glycero-D-manno-heptose -> ADP-L-glycero-D-manno-heptose | cytosol | 5.1.3.20 | YP_203535.1 | -